One subsystem of EcuniculiEC3 (maureencarey/paradigm), a genome-scale metabolic model of an organism or community that the file does not name: 12 reactions and 3 genes.
The model file names no subsystems; reactions are grouped by the subsystem or pathway that their identifiers have in BiGG, VMH, KEGG or MetaCyc, so a group may be only a fragment of its pathway.

- ATP + CoA + Fatty acid (Iso-C14:0) → AMP + Iso C140 CoA + Diphosphate in the cytosol. Fatty acid  CoA ligase  Iso C140, encoded by AEWR_100830-t26_1-p1.
- ATP + CoA + Fatty acid (Anteiso-C15:0) → AMP + Anteiso C150 CoA + Diphosphate in the cytosol. Fatty acid  CoA ligase  anteiso C150, encoded by AEWR_100830-t26_1-p1.
- ATP + CoA + Fatty acid (iso-C16:0) → AMP + Iso C160 CoA + Diphosphate in the cytosol. Fatty acid  CoA ligase  Iso C160, encoded by AEWR_100830-t26_1-p1.
- ATP + CoA + Fatty acid (Iso-C17:0) → AMP + Iso C170 CoA + Diphosphate in the cytosol. Fatty acid  CoA ligase  Iso C170, encoded by AEWR_100830-t26_1-p1.
- ATP + CoA + Fatty acid (Anteiso-C17:0) → AMP + Anteiso C170 CoA + Diphosphate in the cytosol. Fatty acid  CoA ligase  anteiso C170, encoded by AEWR_100830-t26_1-p1.
- Acetyl-CoA + Decanoyl CoA → 3-Oxododecanoyl-CoA + CoA in the cytosol. Acetyl CoA C acyltransferase  decanoyl CoA (EC 2.3.1.16), encoded by AEWR_060880-t26_1-p1.
- ATP + CoA + Fatty acid (Anteiso-C17:1) → AMP + Anteiso C171 CoA + Diphosphate in the cytosol. Fatty acid  CoA ligase  anteiso C171, encoded by AEWR_100830-t26_1-p1.
- Acetyl-CoA + Dodecanoyl CoA n C120CoA → 3-Oxotetradecanoyl-CoA + CoA in the cytosol. Acetyl CoA C acyltransferase  dodecanoyl CoA, encoded by AEWR_060880-t26_1-p1.
- ATP + CoA + Fatty acid (Iso-C16:1) → AMP + Iso C161 CoA + Diphosphate in the cytosol. Fatty acid  CoA ligase  Iso C161, encoded by AEWR_100830-t26_1-p1.
- ATP + CoA + Fatty acid (Iso-C15:0) → AMP + Iso C150 CoA + Diphosphate in the cytosol. Fatty acid  CoA ligase  Iso C150, encoded by AEWR_100830-t26_1-p1.
- ATP + CoA + Fatty acid (Iso-C17:1) → AMP + Iso C171 CoA + Diphosphate in the cytosol. Fatty acid  CoA ligase  Iso C171, encoded by AEWR_100830-t26_1-p1.
- 7 Isopentenyl diphosphate + Trans trans cis Geranylgeranyl pyrophosphate → Di trans poly cis Undecaprenyl diphosphate + 7 Diphosphate in the cytosol. Di trans poly cis Decaprenyl diphosphateisopentenyl diphosphate undecaprenylcistransferase, encoded by AEWR_091910-t26_1-p1.

Genes: AEWR_100830-t26_1-p1, AEWR_060880-t26_1-p1, AEWR_091910-t26_1-p1

Subsystem: Lipids